MAG9 (Sahak212/metabolic_models): Fe(II) oxidation
Organism: an organism or community that the file does not name
13 reactions and 11 genes.

reaction | equation | compartment | EC | gene rule | PMID
quinone reductase | H+ + NADH + Menaquinone 7 → NAD + mql7 | cytosol | 7.1.1.2, 1.6.5.3 | (contig_156_pilon_pilon_115440_117404 or contig_422_pilon_pilon_22164_24176) and (contig_201_pilon_pilon_257988_259760 or contig_201_pilon_pilon_1063386_1061629 or contig_201_pilon_pilon_828361_826535 or contig_201_pilon_pilon_919820_918459 or contig_422_pilon_pilon_275557_277341) and (contig_422_pilon_pilon_277403_280048 or contig_64_pilon_pilon_287199_289826) and contig_64_pilon_pilon_183549_185201 and scaffold_413_pilon_pilon_95820_94741 | -
NADH:ubiquinone oxidoreductase | H+ + NADH + Q → NAD + QH2 | cytosol | 7.1.1.2, 1.6.5.3 | (contig_156_pilon_pilon_115440_117404 or contig_422_pilon_pilon_22164_24176) and (contig_201_pilon_pilon_257988_259760 or contig_201_pilon_pilon_1063386_1061629 or contig_201_pilon_pilon_828361_826535 or contig_201_pilon_pilon_919820_918459 or contig_422_pilon_pilon_275557_277341) and (contig_422_pilon_pilon_277403_280048 or contig_64_pilon_pilon_287199_289826) and contig_64_pilon_pilon_183549_185201 | -
NADH dehydrogenase (ubiquinone-8 & 3 protons) (periplasm) | 5 H+ [cytosol] + NADH [cytosol] + Ubiquinone-8 [cytosol] ⇌ NAD [cytosol] + 4 H+ [extracellular space] + Ubiquinol-8 [cytosol] | several | 7.1.1.2, 1.6.5.3 | (contig_156_pilon_pilon_115440_117404 or contig_422_pilon_pilon_22164_24176) and (contig_201_pilon_pilon_257988_259760 or contig_201_pilon_pilon_1063386_1061629 or contig_201_pilon_pilon_828361_826535 or contig_201_pilon_pilon_919820_918459 or contig_422_pilon_pilon_275557_277341) and (contig_422_pilon_pilon_277403_280048 or contig_64_pilon_pilon_287199_289826) and contig_64_pilon_pilon_183549_185201 and scaffold_413_pilon_pilon_95820_94741 | -
dihydronicotinamide adenine dinucleotide-coenzyme Q reductase | H+ + NADH + Ubiquinone-8 → NAD + Ubiquinol-8 | cytosol | 7.1.1.2, 1.6.5.3 | (contig_156_pilon_pilon_115440_117404 or contig_422_pilon_pilon_22164_24176) and (contig_201_pilon_pilon_257988_259760 or contig_201_pilon_pilon_1063386_1061629 or contig_201_pilon_pilon_828361_826535 or contig_201_pilon_pilon_919820_918459 or contig_422_pilon_pilon_275557_277341) and (contig_422_pilon_pilon_277403_280048 or contig_64_pilon_pilon_287199_289826) and contig_64_pilon_pilon_183549_185201 and scaffold_413_pilon_pilon_95820_94741 | -
Complex I dehydrogenase | H+ + NADH + Ubiquinone-6 → NAD + Ubiquinol-6 | cytosol | 7.1.1.2, 1.6.5.3 | (contig_156_pilon_pilon_115440_117404 or contig_422_pilon_pilon_22164_24176) and (contig_201_pilon_pilon_257988_259760 or contig_201_pilon_pilon_1063386_1061629 or contig_201_pilon_pilon_828361_826535 or contig_201_pilon_pilon_919820_918459 or contig_422_pilon_pilon_275557_277341) and (contig_422_pilon_pilon_277403_280048 or contig_64_pilon_pilon_287199_289826) and contig_64_pilon_pilon_183549_185201 and scaffold_413_pilon_pilon_95820_94741 | -
NADH dehydrogenase (menaquinone-7 & 4 protons) | 5 H+ [cytosol] + NADH [cytosol] + Menaquinone 7 [cytosol] → NAD [cytosol] + 4 H+ [extracellular space] + mql7 [cytosol] | several | 7.1.1.2, 1.6.5.3 | (contig_156_pilon_pilon_115440_117404 or contig_422_pilon_pilon_22164_24176) and (contig_201_pilon_pilon_257988_259760 or contig_201_pilon_pilon_1063386_1061629 or contig_201_pilon_pilon_828361_826535 or contig_201_pilon_pilon_919820_918459 or contig_422_pilon_pilon_275557_277341) and (contig_422_pilon_pilon_277403_280048 or contig_64_pilon_pilon_287199_289826) and contig_64_pilon_pilon_183549_185201 and scaffold_413_pilon_pilon_95820_94741 | -
NADH dehydrogenase (methylmenaquinone-7 & 4 protons) | 5 H+ [cytosol] + NADH [cytosol] + methylmenaquinone 7 [cytosol] ⇌ NAD [cytosol] + 4 H+ [extracellular space] + methymenaquinol 7 [cytosol] | several | 7.1.1.2, 1.6.5.3 | (contig_156_pilon_pilon_115440_117404 or contig_422_pilon_pilon_22164_24176) and (contig_201_pilon_pilon_257988_259760 or contig_201_pilon_pilon_1063386_1061629 or contig_201_pilon_pilon_828361_826535 or contig_201_pilon_pilon_919820_918459 or contig_422_pilon_pilon_275557_277341) and (contig_422_pilon_pilon_277403_280048 or contig_64_pilon_pilon_287199_289826) and contig_64_pilon_pilon_183549_185201 and scaffold_413_pilon_pilon_95820_94741 | -
NADH dehydrogenase (menaquinone-8 & 0 protons) | H+ + NADH + Menaquinone 8 → NAD + Menaquinol 8 | cytosol | 7.1.1.2, 1.6.5.3 | (contig_156_pilon_pilon_115440_117404 or contig_422_pilon_pilon_22164_24176) and (contig_201_pilon_pilon_257988_259760 or contig_201_pilon_pilon_1063386_1061629 or contig_201_pilon_pilon_828361_826535 or contig_201_pilon_pilon_919820_918459 or contig_422_pilon_pilon_275557_277341) and (contig_422_pilon_pilon_277403_280048 or contig_64_pilon_pilon_287199_289826) and contig_64_pilon_pilon_183549_185201 and scaffold_413_pilon_pilon_95820_94741 | -
NADH dehydrogenase (menaquinone-8 & 3 protons) (periplasm) | NAD [cytosol] + 3 H+ [extracellular space] + Menaquinol 8 [cytosol] → 4 H+ [cytosol] + NADH [cytosol] + Menaquinone 8 [cytosol] | several | 7.1.1.2, 1.6.5.3 | (contig_156_pilon_pilon_115440_117404 or contig_422_pilon_pilon_22164_24176) and (contig_201_pilon_pilon_257988_259760 or contig_201_pilon_pilon_1063386_1061629 or contig_201_pilon_pilon_828361_826535 or contig_201_pilon_pilon_919820_918459 or contig_422_pilon_pilon_275557_277341) and (contig_422_pilon_pilon_277403_280048 or contig_64_pilon_pilon_287199_289826) and contig_64_pilon_pilon_183549_185201 and scaffold_413_pilon_pilon_95820_94741 | -
NADH dehydrogenase (menaquinone-8 & 2 protons) | 3 H+ [cytosol] + NADH [cytosol] + Menaquinone 8 [cytosol] → NAD [cytosol] + 2 H+ [extracellular space] + Menaquinol 8 [cytosol] | several | 7.1.1.2, 1.6.5.3 | (contig_156_pilon_pilon_115440_117404 or contig_422_pilon_pilon_22164_24176) and (contig_201_pilon_pilon_257988_259760 or contig_201_pilon_pilon_1063386_1061629 or contig_201_pilon_pilon_828361_826535 or contig_201_pilon_pilon_919820_918459 or contig_422_pilon_pilon_275557_277341) and (contig_422_pilon_pilon_277403_280048 or contig_64_pilon_pilon_287199_289826) and contig_64_pilon_pilon_183549_185201 and scaffold_413_pilon_pilon_95820_94741 | -
NADH dehydrogenase (demethylmenaquinone-8 & 3 protons) (periplasm) | NAD [cytosol] + 3 H+ [extracellular space] + 2-Demethylmenaquinol 8 [cytosol] → 4 H+ [cytosol] + NADH [cytosol] + 2-Demethylmenaquinone 8 [cytosol] | several | 7.1.1.2, 1.6.5.3 | (contig_156_pilon_pilon_115440_117404 or contig_422_pilon_pilon_22164_24176) and (contig_201_pilon_pilon_257988_259760 or contig_201_pilon_pilon_1063386_1061629 or contig_201_pilon_pilon_828361_826535 or contig_201_pilon_pilon_919820_918459 or contig_422_pilon_pilon_275557_277341) and (contig_422_pilon_pilon_277403_280048 or contig_64_pilon_pilon_287199_289826) and contig_64_pilon_pilon_183549_185201 and scaffold_413_pilon_pilon_95820_94741 | -
quinone reductase | H+ + NADH + 2-Demethylmenaquinone 8 → NAD + 2-Demethylmenaquinol 8 | cytosol | 7.1.1.2, 1.6.5.3 | (contig_156_pilon_pilon_115440_117404 or contig_422_pilon_pilon_22164_24176) and (contig_201_pilon_pilon_257988_259760 or contig_201_pilon_pilon_1063386_1061629 or contig_201_pilon_pilon_828361_826535 or contig_201_pilon_pilon_919820_918459 or contig_422_pilon_pilon_275557_277341) and (contig_422_pilon_pilon_277403_280048 or contig_64_pilon_pilon_287199_289826) and contig_64_pilon_pilon_183549_185201 and scaffold_413_pilon_pilon_95820_94741 | -
NADH dehydrogenase (demethylmenaquinone-8 & 2.8 protons) | 3.8 H+ [cytosol] + NADH [cytosol] + 2-Demethylmenaquinone 8 [cytosol] → NAD [cytosol] + 2.8 H+ [extracellular space] + 2-Demethylmenaquinol 8 [cytosol] | several | 7.1.1.2, 1.6.5.3 | (contig_156_pilon_pilon_115440_117404 or contig_422_pilon_pilon_22164_24176) and (contig_201_pilon_pilon_257988_259760 or contig_201_pilon_pilon_1063386_1061629 or contig_201_pilon_pilon_828361_826535 or contig_201_pilon_pilon_919820_918459 or contig_422_pilon_pilon_275557_277341) and (contig_422_pilon_pilon_277403_280048 or contig_64_pilon_pilon_287199_289826) and contig_64_pilon_pilon_183549_185201 and scaffold_413_pilon_pilon_95820_94741 | -

Genes: contig_156_pilon_pilon_115440_117404, contig_422_pilon_pilon_22164_24176, contig_201_pilon_pilon_257988_259760, contig_201_pilon_pilon_1063386_1061629, contig_201_pilon_pilon_828361_826535, contig_201_pilon_pilon_919820_918459, contig_422_pilon_pilon_275557_277341, contig_422_pilon_pilon_277403_280048, contig_64_pilon_pilon_287199_289826, contig_64_pilon_pilon_183549_185201, scaffold_413_pilon_pilon_95820_94741